# Nucleotide metabolism - Chamaesiphon minutus
KEGG pathway cmp01232
Organism: Chamaesiphon minutus (Prokaryotes > Bacteria > Cyanobacteriota > Chamaesiphon)
Derived from the reference map by orthology, which does not show that the pathway is active here.
Class: Pathway map

[Guanine ribonucleotide biosynthesis, IMP => GDP,GTP (module M00050, complete in this genome)]
1) IMP => Xanthosine 5'-phosphate. IMP + NAD+ + H2O <=> Xanthosine 5'-phosphate + NADH + H+ (R01130, EC 1.1.1.205). Catalysed by IMP dehydrogenase: Cha6605_2657.
2) Xanthosine 5'-phosphate => GMP. ATP + Xanthosine 5'-phosphate + Ammonia <=> AMP + Diphosphate + GMP (R01230, EC 6.3.5.2). Catalysed by GMP synthase (glutamine-hydrolysing): Cha6605_3551. Alternatively: ATP + Xanthosine 5'-phosphate + L-Glutamine + H2O <=> AMP + Diphosphate + GMP + L-Glutamate (R01231, EC 6.3.5.2). Catalysed by GMP synthase (glutamine-hydrolysing): Cha6605_3551.
3) GMP <=> GDP. ATP + GMP <=> ADP + GDP (R00332, EC 2.7.4.8). Catalysed by guanylate kinase: Cha6605_5079.
4) GDP <=> GTP. ATP + GDP <=> ADP + GTP (R00330, EC 2.7.4.6). Catalysed by nucleoside-diphosphate kinase: Cha6605_5810.

[Pyrimidine ribonucleotide biosynthesis, UMP => UDP/UTP,CDP/CTP (module M00052, complete in this genome)]
1) UMP <=> UDP. ATP + UMP <=> ADP + UDP (R00158, EC 2.7.4.22). Catalysed by uridylate kinase: Cha6605_3168.
2) UDP <=> UTP. ATP + UDP <=> ADP + UTP (R00156, EC 2.7.4.6). Catalysed by nucleoside-diphosphate kinase: Cha6605_5810.
3) UTP => CTP. ATP + UTP + Ammonia <=> ADP + Orthophosphate + CTP (R00571, EC 6.3.4.2). Catalysed by CTP synthase: Cha6605_3384. Alternatively: ATP + UTP + L-Glutamine + H2O <=> ADP + Orthophosphate + CTP + L-Glutamate (R00573, EC 6.3.4.2). Catalysed by CTP synthase: Cha6605_3384.
4) CTP <=> CDP. ATP + CDP <=> ADP + CTP (R00570, EC 2.7.4.6). Catalysed by nucleoside-diphosphate kinase: Cha6605_5810.

[Adenine ribonucleotide degradation, AMP => Urate (module M00958, complete in this genome)]
1) AMP => IMP. Reaction R00181. No gene is listed for this step.
2) IMP => Inosine. IMP + H2O <=> Inosine + Orthophosphate (R01126, EC 3.1.3.5). Catalysed by 5'/3'-nucleotidase: Cha6605_0310.
3) From the substrate of step 1: AMP => Adenosine. AMP + H2O <=> Adenosine + Orthophosphate (R00183, EC 3.1.3.5). Catalysed by 5'/3'-nucleotidase: Cha6605_0310.
4) Adenosine => Inosine. Adenosine + H2O <=> Inosine + Ammonia (R01560, EC 3.5.4.4). Catalysed by purine-nucleoside/S-methyl-5'-thioadenosine phosphorylase / adenosine deaminase: Cha6605_5348.
5) Inosine <=> Hypoxanthine. Inosine + Orthophosphate <=> Hypoxanthine + alpha-D-Ribose 1-phosphate (R01863, EC 2.4.2.1). Catalysed by purine-nucleoside/S-methyl-5'-thioadenosine phosphorylase / adenosine deaminase: Cha6605_5348.
6) Hypoxanthine => Xanthine. Hypoxanthine + NAD+ + H2O <=> Xanthine + NADH + H+ (R01768, EC 1.17.1.4). Catalysed by xanthine dehydrogenase YagR molybdenum-binding subunit: Cha6605_1545; xanthine dehydrogenase YagS FAD-binding subunit: Cha6605_1544; xanthine dehydrogenase YagT iron-sulfur-binding subunit: Cha6605_1543.
7) Xanthine => Urate. Xanthine + NAD+ + H2O <=> Urate + NADH + H+ (R02103, EC 1.17.1.4). Catalysed by xanthine dehydrogenase YagR molybdenum-binding subunit: Cha6605_1545; xanthine dehydrogenase YagS FAD-binding subunit: Cha6605_1544; xanthine dehydrogenase YagT iron-sulfur-binding subunit: Cha6605_1543.

[Adenine ribonucleotide biosynthesis, IMP => ADP,ATP (module M00049, complete in this genome)]
1) IMP => N6-(1,2-Dicarboxyethyl)-AMP. GTP + IMP + L-Aspartate <=> GDP + Orthophosphate + N6-(1,2-Dicarboxyethyl)-AMP (R01135, EC 6.3.4.4). Catalysed by adenylosuccinate synthase: Cha6605_2660.
2) N6-(1,2-Dicarboxyethyl)-AMP => AMP. N6-(1,2-Dicarboxyethyl)-AMP <=> Fumarate + AMP (R01083, EC 4.3.2.2). Catalysed by adenylosuccinate lyase: Cha6605_3067.
3) AMP <=> ADP. ATP + AMP <=> 2 ADP (R00127, EC 2.7.4.3). Catalysed by adenylate kinase: Cha6605_4720.
4) ADP <=> ATP. ATP + NDP <=> ADP + Nucleoside triphosphate (R00331, EC 2.7.4.6). Catalysed by nucleoside-diphosphate kinase: Cha6605_5810.

[Pyrimidine deoxyribonucleotide biosynthesis, UDP => dTTP (module M00938, partly present)]
1) UDP <=> dUDP. Reaction R02018. No gene is listed for this step.
2) dUDP <=> dUTP. ATP + dUDP <=> ADP + dUTP (R02331, EC 2.7.4.6). Catalysed by nucleoside-diphosphate kinase: Cha6605_5810.
3) dUTP => dUMP. dUTP + H2O <=> dUMP + Diphosphate (R02100, EC 3.6.1.23). Catalysed by dUTP diphosphatase: Cha6605_4479.
4) dUMP => dTMP. dUMP + 5,10-Methylenetetrahydrofolate <=> Dihydrofolate + dTMP (R02101, EC 2.1.1.45). Catalysed by thymidylate synthase: Cha6605_3317.
5) dTMP => dTDP. ATP + dTMP <=> ADP + dTDP (R02094, EC 2.7.4.9). Catalysed by dTMP kinase: Cha6605_3366.
6) dTDP <=> dTTP. ATP + dTDP <=> ADP + dTTP (R02093, EC 2.7.4.6). Catalysed by nucleoside-diphosphate kinase: Cha6605_5810.

[Deoxyribonucleotide biosynthesis, ADP/GDP/CDP/UDP => dATP/dGTP/dCTP/dUTP (module M00053, partly present)]
1) ADP => dADP. Reaction R02017. No gene is listed for this step.
2) dADP <=> dATP. ATP + dADP <=> ADP + dATP (R01137, EC 2.7.4.6). Catalysed by nucleoside-diphosphate kinase: Cha6605_5810.
3) New starting compound: GDP => dGDP. Reaction R02019. No gene is listed for this step.
4) dGDP <=> dGTP. ATP + dGDP <=> ADP + dGTP (R01857, EC 2.7.4.6). Catalysed by nucleoside-diphosphate kinase: Cha6605_5810.
5) New starting compound: CDP => dCDP. Reaction R02024. No gene is listed for this step.
6) dCDP <=> dCTP. ATP + dCDP <=> ADP + dCTP (R02326, EC 2.7.4.6). Catalysed by nucleoside-diphosphate kinase: Cha6605_5810.
7) New starting compound: UDP <=> dUDP. Reaction R02018. No gene is listed for this step.
8) dUDP <=> dUTP. Reaction R02331 (Cha6605_5810), as in step 2 of module M00938.

[Guanine ribonucleotide degradation, GMP => Urate (module M00959, partly present)]
1) GMP => Guanosine. GMP + H2O <=> Guanosine + Orthophosphate (R01227, EC 3.1.3.5). Catalysed by 5'/3'-nucleotidase: Cha6605_0310.
2) Guanosine <=> Guanine. Guanosine + Orthophosphate <=> Guanine + alpha-D-Ribose 1-phosphate (R02147, EC 2.4.2.1). Catalysed by purine-nucleoside/S-methyl-5'-thioadenosine phosphorylase / adenosine deaminase: Cha6605_5348.
3) Guanine => Xanthine. Reaction R01676. No gene is listed for this step.
4) Xanthine => Urate. Reaction R02103 (Cha6605_1545, Cha6605_1544, Cha6605_1543), as in step 7 of module M00958.

[Further reactions]
* Adenine <=> AMP. AMP + Diphosphate <=> Adenine + 5-Phospho-alpha-D-ribose 1-diphosphate (R00190, EC 2.4.2.7). Catalysed by adenine phosphoribosyltransferase: Cha6605_3519.
* dGTP => Deoxyguanosine. dGTP + H2O <=> Deoxyguanosine + Triphosphate (R01856, EC 3.1.5.1). Catalysed by dGTPase: Cha6605_5638.
* dGMP => Deoxyguanosine. dGMP + H2O <=> Deoxyguanosine + Orthophosphate (R01968, EC 3.1.3.5). Catalysed by 5'/3'-nucleotidase: Cha6605_0310.
* dGMP <=> dGDP. ATP + dGMP <=> ADP + dGDP (R02090, EC 2.7.4.8). Catalysed by guanylate kinase: Cha6605_5079.
* Uracil => UMP. UMP + Diphosphate <=> Uracil + 5-Phospho-alpha-D-ribose 1-diphosphate (R00966, EC 2.4.2.9). Catalysed by uracil phosphoribosyltransferase: Cha6605_2853; pyrimidine operon attenuation protein / uracil phosphoribosyltransferase: Cha6605_4247.
* UMP => Uridine. UMP + H2O <=> Uridine + Orthophosphate (R00963, EC 3.1.3.5). Catalysed by 5'/3'-nucleotidase: Cha6605_0310.
* CMP => Cytidine. CMP + H2O <=> Cytidine + Orthophosphate (R00511, EC 3.1.3.5). Catalysed by 5'/3'-nucleotidase: Cha6605_0310.
* Cytidine => Uridine. Cytidine + H2O <=> Uridine + Ammonia (R01878, EC 3.5.4.5). Catalysed by cytidine deaminase: Cha6605_0152.
* dCMP => dUMP. dCMP + H2O <=> dUMP + Ammonia (R01663, EC 3.5.4.12). Catalysed by dCMP deaminase: Cha6605_3319.
* dUMP => dUDP. ATP + dUMP <=> ADP + dUDP (R02098, EC 2.7.4.9). Catalysed by dTMP kinase: Cha6605_3366.
* dUMP => Deoxyuridine. dUMP + H2O <=> Deoxyuridine + Orthophosphate (R02102, EC 3.1.3.5). Catalysed by 5'/3'-nucleotidase: Cha6605_0310.
* dCMP => Deoxycytidine. dCMP + H2O <=> Deoxycytidine + Orthophosphate (R01664, EC 3.1.3.5). Catalysed by 5'/3'-nucleotidase: Cha6605_0310.
* Deoxycytidine => Deoxyuridine. Deoxycytidine + H2O <=> Deoxyuridine + Ammonia (R02485, EC 3.5.4.5). Catalysed by cytidine deaminase: Cha6605_0152.
* dTMP => Thymidine. dTMP + H2O <=> Thymidine + Orthophosphate (R01569, EC 3.1.3.5). Catalysed by 5'/3'-nucleotidase: Cha6605_0310.
* dTTP => dTMP. dTTP + H2O <=> dTMP + Diphosphate (R11323, EC 3.6.1.-). Catalysed by nucleoside triphosphate pyrophosphatase: Cha6605_4655.
* Adenosine <=> Adenine. Adenosine + Orthophosphate <=> Adenine + alpha-D-Ribose 1-phosphate (R01561, EC 2.4.2.1). Catalysed by purine-nucleoside/S-methyl-5'-thioadenosine phosphorylase / adenosine deaminase: Cha6605_5348.
* Xanthosine 5'-phosphate => Xanthosine. Xanthosine 5'-phosphate + H2O <=> Xanthosine + Orthophosphate (R02719, EC 3.1.3.5). Catalysed by 5'/3'-nucleotidase: Cha6605_0310.
* ATP => dATP. dATP + Thioredoxin disulfide + H2O <=> ATP + Thioredoxin (R02014, EC 1.17.4.2). Catalysed by ribonucleotide reductase, class II: Cha6605_5310.
* GTP => dGTP. dGTP + Thioredoxin disulfide + H2O <=> GTP + Thioredoxin (R02020, EC 1.17.4.2). Catalysed by ribonucleotide reductase, class II: Cha6605_5310.
* UTP => UMP. UTP + H2O <=> UMP + Diphosphate (R00662, EC 3.6.1.-). Catalysed by nucleoside triphosphate pyrophosphatase: Cha6605_4655.
* UTP => dUTP. dUTP + Thioredoxin disulfide + H2O <=> UTP + Thioredoxin (R02023, EC 1.17.4.2). Catalysed by ribonucleotide reductase, class II: Cha6605_5310.
* CTP => CMP. CTP + H2O <=> CMP + Diphosphate (R00515, EC 3.6.1.-). Catalysed by nucleoside triphosphate pyrophosphatase: Cha6605_4655.
* CTP => dCTP. dCTP + Thioredoxin disulfide + H2O <=> CTP + Thioredoxin (R02022, EC 1.17.4.2). Catalysed by ribonucleotide reductase, class II: Cha6605_5310.
* XTP => Xanthosine 5'-phosphate. XTP + H2O <=> Xanthosine 5'-phosphate + Diphosphate (R02720, EC 3.6.1.66). Catalysed by XTP/dITP diphosphohydrolase: Cha6605_5551.
* dIDP <=> dITP. ATP + dIDP <=> ADP + dITP (R03530, EC 2.7.4.6). Catalysed by nucleoside-diphosphate kinase: Cha6605_5810.
* dITP => 2'-Deoxyinosine 5'-phosphate. dITP + H2O <=> 2'-Deoxyinosine 5'-phosphate + Diphosphate (R03531, EC 3.6.1.66). Catalysed by XTP/dITP diphosphohydrolase: Cha6605_5551.
* 2'-Deoxyinosine 5'-phosphate => Deoxyinosine. 2'-Deoxyinosine 5'-phosphate + H2O <=> Deoxyinosine + Orthophosphate (R12958, EC 3.1.3.5). Catalysed by 5'/3'-nucleotidase: Cha6605_0310.
* IDP <=> ITP. ATP + IDP <=> ADP + ITP (R00722, EC 2.7.4.6). Catalysed by nucleoside-diphosphate kinase: Cha6605_5810.
* dAMP <=> dADP. ATP + dAMP <=> ADP + dADP (R01547, EC 2.7.4.3). Catalysed by adenylate kinase: Cha6605_4720.
* dAMP => Deoxyadenosine. dAMP + H2O <=> Deoxyadenosine + Orthophosphate (R02088, EC 3.1.3.5). Catalysed by 5'/3'-nucleotidase: Cha6605_0310.

[Modules complete in this genome]
* Adenine ribonucleotide biosynthesis, IMP => ADP,ATP (M00049)
* Guanine ribonucleotide biosynthesis, IMP => GDP,GTP (M00050)
* Pyrimidine ribonucleotide biosynthesis, UMP => UDP/UTP,CDP/CTP (M00052)
* Adenine ribonucleotide degradation, AMP => Urate (M00958)
